Pentose phosphate pathway in Achromobacter xylosoxidans
Subsystem of Achromobacter xylosoxidans GCA_027529585.1 (cristalzucsd/Achromobacter_xylosoxidans), a genome-scale metabolic model of Achromobacter xylosoxidans. It holds 11 reactions and 11 genes.
The model file names no subsystems; reactions are grouped by the subsystem or pathway that their identifiers have in BiGG, VMH, KEGG or MetaCyc, so a group may be only a fragment of its pathway.

reaction | equation | compartment | EC | gene rule | PMID
FBA3: Sedoheptulose 1,7-bisphosphate D-glyceraldehyde-3-phosphate-lyase | Sedoheptulose 1,7-bisphosphate ⇌ Dihydroxyacetone phosphate + D-Erythrose 4-phosphate | cytoplasm | 4.1.2.13 | G_MCZ8387519__46__1 [MCZ8387519.1] | -
TALA: Transaldolase | Glyceraldehyde 3-phosphate + Sedoheptulose 7-phosphate ⇌ D-Erythrose 4-phosphate + D-Fructose 6-phosphate | cytoplasm | 2.2.1.2 | G_MCZ8388138__46__1 [MCZ8388138.1] or G_MCZ8388138__46__1 [MCZ8388138.1] | -
TKT2: Transketolase | D-Xylulose 5-phosphate + D-Erythrose 4-phosphate ⇌ Glyceraldehyde 3-phosphate + D-Fructose 6-phosphate | cytoplasm | 2.2.1.1 | (G_MCZ8384729__46__1 [MCZ8384729.1] and G_MCZ8384730__46__1 [MCZ8384730.1]) or G_MCZ8387568__46__1 [MCZ8387568.1] | -
TKT1: Transketolase | Alpha-D-Ribose 5-phosphate + D-Xylulose 5-phosphate ⇌ Glyceraldehyde 3-phosphate + Sedoheptulose 7-phosphate | cytoplasm | 2.2.1.1 | G_MCZ8387568__46__1 [MCZ8387568.1] or G_MCZ8384730__46__1 [MCZ8384730.1] or G_MCZ8387568__46__1 [MCZ8387568.1] | -
RPI: Ribose-5-phosphate isomerase | Alpha-D-Ribose 5-phosphate ⇌ D-Ribulose 5-phosphate | cytoplasm | 5.3.1.6 | G_MCZ8385439__46__1 [MCZ8385439.1] | -
RPE: Ribulose 5-phosphate 3-epimerase | D-Ribulose 5-phosphate ⇌ D-Xylulose 5-phosphate | cytoplasm | 5.1.3.1 | G_MCZ8385667__46__1 [MCZ8385667.1] | -
G6PDH2r: Glucose 6-phosphate dehydrogenase | NADP+ + D-Glucose 6-phosphate ⇌ H+ + 6-phospho-D-glucono-1,5-lactone + NADPH | cytoplasm | 1.1.1.363, 1.1.1.49 | G_MCZ8388467__46__1 [MCZ8388467.1] | -
PGL: 6-phosphogluconolactonase | H2O + 6-phospho-D-glucono-1,5-lactone → H+ + 6-Phospho-D-gluconate | cytoplasm | 3.1.1.31 | G_MCZ8386955__46__1 [MCZ8386955.1] | -
EDD: 6-phosphogluconate dehydratase | 6-Phospho-D-gluconate → H2O + 2-Dehydro-3-deoxy-D-gluconate 6-phosphate | cytoplasm | 4.2.1.12 | G_MCZ8386303__46__1 [MCZ8386303.1] | -
EDA: 2-dehydro-3-deoxy-phosphogluconate aldolase | 2-Dehydro-3-deoxy-D-gluconate 6-phosphate → Glyceraldehyde 3-phosphate + Pyruvate | cytoplasm | 4.1.2.14, 4.1.2.55 | G_MCZ8385435__46__1 [MCZ8385435.1] | -
GND: Phosphogluconate dehydrogenase | 6-Phospho-D-gluconate + NADP+ → D-Ribulose 5-phosphate + NADPH + CO2 | cytoplasm | 1.1.1.44, 1.1.1.351 | - | -